One subsystem of KBase model GCF_900011245.1, a genome-scale metabolic model of Bradyrhizobium sp.: 5 reactions and 30 genes.
The model file names no subsystems; reactions are grouped by the subsystem or pathway that their identifiers have in BiGG, VMH, KEGG or MetaCyc, so a group may be only a fragment of its pathway.

1. 3-Oxopropanoate:NAD+ oxidoreductase (decarboxylating, CoA-acetylating), EC 1.2.1.18, 1.2.1.27
   NAD + CoA + 3-Oxopropanoate <-> NADH + CO2 + Acetyl-CoA  (cytosol)
   Genes: BN2626_RS05315

2. L-Alanine:3-oxopropanoate aminotransferase, EC 2.6.1.18
   L-Alanine + 3-Oxopropanoate <-> Pyruvate + beta-Alanine  (cytosol)
   Genes: BN2626_RS13170

3. 3-aminopropanal:NAD+ oxidoreductase, EC 1.2.1.-, 1.2.1.19, 1.2.1.3
   NADH + 2 H+ + beta-Alanine <-> H2O + NAD + 3-Aminopropanal  (cytosol)
   Genes: BN2626_RS33250 and BN2626_RS15130 and BN2626_RS19995 and BN2626_RS06140 and BN2626_RS29240 and BN2626_RS09000 and BN2626_RS32795

4. (R)-Pantoate:beta-alanine ligase (AMP-forming), EC 6.3.2.1
   ATP + beta-Alanine + Pantoate -> PPi + AMP + 2 H+ + PAN  (cytosol)
   Genes: BN2626_RS31115

5. 3-Hydroxypropionyl-CoA hydro-lyase, EC 4.2.1.116, 4.2.1.17
   3-Hydroxypropanoyl-CoA <-> H2O + Acrylyl-CoA  (cytosol)
   Genes: BN2626_RS19890 and BN2626_RS08430 and BN2626_RS01465 and BN2626_RS08445 and BN2626_RS03360 and BN2626_RS16700 and BN2626_RS31995 and BN2626_RS27170 and BN2626_RS20280 and BN2626_RS17145 and BN2626_RS20155 and BN2626_RS03130 and BN2626_RS27000 and BN2626_RS12965 and BN2626_RS27405 and BN2626_RS03115 and BN2626_RS10030 and BN2626_RS25835 and BN2626_RS11500 and BN2626_RS08945

Genes: BN2626_RS05315, BN2626_RS13170, BN2626_RS19890, BN2626_RS08430, BN2626_RS01465, BN2626_RS08445, BN2626_RS03360, BN2626_RS16700, BN2626_RS31995, BN2626_RS27170, BN2626_RS20280, BN2626_RS17145, BN2626_RS20155, BN2626_RS03130, BN2626_RS27000, BN2626_RS12965, BN2626_RS27405, BN2626_RS03115, BN2626_RS10030, BN2626_RS25835, BN2626_RS11500, BN2626_RS08945, BN2626_RS33250, BN2626_RS15130, BN2626_RS19995, BN2626_RS06140, BN2626_RS29240, BN2626_RS09000, BN2626_RS32795, BN2626_RS31115

Subsystem: beta-Alanine metabolism